adenine and adenosine salvage III in an organism or community that the file does not name
Subsystem of bsubtilis (hollowjellyfish0405/GEM-Analysis-gapseq-AlphaGEM-Zebrafish), a genome-scale metabolic model of an organism or community that the file does not name. It holds 20 reactions and 7 genes.

reaction | equation | compartment | EC | gene rule | PMID
Adenosine aminohydrolase | H2O + H+ + Adenosine => NH3 + Inosine | cytosol | 3.5.4.4 | sp_O31726_O31726 | -
inosine:phosphate alpha-D-ribosyltransferase | Phosphate + Inosine <=> Ribose 1-phosphate + HYXN | cytosol | 2.4.2.1 | sp_O31726_O31726 or sp_O34925_O34925 or sp_P46354_P46354 | -
IMP:diphosphate phospho-D-ribosyltransferase | PRPP + HYXN => PPi + H+ + IMP | cytosol | 2.4.2.8 | sp_P37472_P37472 | -
Deoxyinosine:orthophosphate ribosyltransferase | Phosphate + Deoxyinosine <=> HYXN + deoxyribose-1-phosphate | cytosol | 2.4.2.2, 2.4.2.4 | sp_O31726_O31726 or sp_O34925_O34925 or sp_P39142_P39142 or sp_P46354_P46354 | -
Deoxyguanosine:orthophosphate ribosyltransferase | Phosphate + Deoxyguanosine <=> Guanine + deoxyribose-1-phosphate | cytosol | 2.4.2.2, 2.4.2.4 | sp_O31726_O31726 or sp_O34925_O34925 or sp_P39142_P39142 or sp_P46354_P46354 | -
GMP:diphosphate 5-phospho-alpha-D-ribosyltransferase | PRPP + Guanine => PPi + H+ + GMP | cytosol | 2.4.2.22 | sp_O34443_O34443 or sp_P37472_P37472 or sp_P42085_P42085 | -
guanosine:phosphate alpha-D-ribosyltransferase | Phosphate + Guanosine <=> Ribose 1-phosphate + Guanine | cytosol | 2.4.2.1 | sp_O31726_O31726 or sp_O34925_O34925 or sp_P46354_P46354 | -
Adenosine:phosphate alpha-D-ribosyltransferase | Phosphate + Adenosine <=> Adenine + Ribose 1-phosphate | cytosol | 2.4.2.1 | sp_O31726_O31726 or sp_O34925_O34925 or sp_P46354_P46354 | -
AMP:diphosphate phospho-D-ribosyltransferase | PRPP + Adenine => PPi + H+ + AMP | cytosol | 2.4.2.7 | sp_O34443_O34443 or sp_P37472_P37472 | -
Deoxyadenosine:orthophosphate ribosyltransferase | Phosphate + Deoxyadenosine <=> Adenine + deoxyribose-1-phosphate | cytosol | 2.4.2.1 | sp_O31726_O31726 or sp_O34925_O34925 or sp_P46354_P46354 | -
deoxyuridine:orthophosphate 2-deoxy-D-ribosyltransferase | Phosphate + Deoxyuridine <=> Uracil + deoxyribose-1-phosphate | cytosol | 2.4.2.2, 2.4.2.4 | sp_O31726_O31726 or sp_O34925_O34925 or sp_P39142_P39142 or sp_P46354_P46354 | -
purine-nucleoside:phosphate ribosyltransferase | Phosphate + Nebularine <=> Ribose 1-phosphate + Purine | cytosol | 2.4.2.1 | sp_O31726_O31726 or sp_O34925_O34925 or sp_P46354_P46354 | -
N-Ribosylnicotinamide:orthophosphate ribosyltransferase | Phosphate + N-Ribosylnicotinamide => H+ + Nicotinamide + Ribose 1-phosphate | cytosol | 2.4.2.1 | sp_O31726_O31726 or sp_O34925_O34925 or sp_P46354_P46354 | -
Nicotinate D-ribonucleoside:orthophosphate ribosyltransferase | Phosphate + Nicotinate D-ribonucleoside => H+ + Ribose 1-phosphate + Niacin | cytosol | 2.4.2.1 | sp_O31726_O31726 or sp_O34925_O34925 or sp_P46354_P46354 | -
Xanthosine:orthophosphate ribosyltransferase | Phosphate + Xanthosine => Ribose 1-phosphate + XAN | cytosol | 2.4.2.1 | sp_O31726_O31726 or sp_O34925_O34925 or sp_P46354_P46354 | -
XMP:pyrophosphate phosphoribosyltransferase | PRPP + XAN => PPi + H+ + XMP | cytosol | 2.4.2.22 | sp_P37472_P37472 or sp_P42085_P42085 | -
Deoxyadenosine aminohydrolase | H2O + H+ + Deoxyadenosine => NH3 + Deoxyinosine | cytosol | 3.5.4.4 | sp_O31726_O31726 | -
6-thioinosine 5'-monophosphate:diphosphate phospho-D-ribosyltransferase | PRPP + Mercaptopurine <=> PPi + 6-Thioinosine 5'-monophosphate | cytosol | 2.4.2.8 | sp_P37472_P37472 | -
6-methylthiopurine 5'-monophosphate ribonucleotide:diphosphate phospho-D-ribosyltransferase | PRPP + 6-Methylmercaptopurine => PPi + 6-Methylthioinosine-5'-monophosphate | cytosol | 2.4.2.8 | sp_P37472_P37472 | -
6-thioguanosine monophosphate:diphosphate phospho-D-ribosyltransferase | PRPP + Thioguanine <=> PPi + 6-Thioguanosine monophosphate | cytosol | 2.4.2.8 | sp_P37472_P37472 | -

Genes: sp_O34443_O34443, sp_P37472_P37472, sp_P42085_P42085, sp_O31726_O31726, sp_O34925_O34925, sp_P46354_P46354, sp_P39142_P39142